Vitamin B6 metabolism in Cereibacter sphaeroides
Subsystem of Rhodobacter_sphaeroides_metabolic_model_iRsp1140 (Fxe/biomodels), a genome-scale metabolic model of Cereibacter sphaeroides. It holds 11 reactions and 7 genes.

- Pyridoxamine + H2O + Oxygen -> Pyridoxal + NH3 + H2O2 in the cytosol. pyridoxamine 5-phosphate oxidase, encoded by RSP_2345.
- ATP + Pyridoxal <-> ADP + Pyridoxalphosphate + H in the cytosol. pyridoxal kinase, encoded by RSP_1920.
- Pyridoxine + Oxygen -> Pyridoxal + H2O2 in the cytosol. pyridoxamine 5-phosphate oxidase, encoded by RSP_2345.
- ATP + Pyridoxine <-> ADP + Pyridoxinephosphate + H in the cytosol. pyridoxal kinase, encoded by RSP_1920.
- Pyridoxinephosphate + Oxygen -> Pyridoxalphosphate + H2O2 in the cytosol. pyridoxamine 5-phosphate oxidase, encoded by RSP_2345.
- ATP + Pyridoxamine <-> ADP + Pyridoxaminephosphate + H in the cytosol. pyridoxal kinase, encoded by RSP_1920.
- Pyridoxaminephosphate + H2O + Oxygen -> Pyridoxalphosphate + NH3 + H2O2 in the cytosol. pyridoxamine 5-phosphate oxidase, encoded by RSP_2345.
- O-Phospho-4-hydroxy-L-threonine + NAD -> 3-Amino-2-oxopropylphosphate + NADH + CO2 in the cytosol. 4-hydroxythreonine-4-phosphate dehydrogenase, encoded by RSP_2904 or RSP_3406.
- 3-Amino-2-oxopropylphosphate + 1-Deoxy-D-xylulose5-phosphate -> Pyridoxinephosphate + Orthophosphate + 2 H2O + H in the cytosol. pyridoxine 5-phosphate synthase, encoded by RSP_1672.
- D-Erythrose4-phosphate + NAD + H2O <-> 4-Phospho-D-erythronate + NADH + 2 H in the cytosol. glyceraldehyde-3-phosphate dehydrogenase, encoded by RSP_2959.
- 4-Phospho-D-erythronate + NAD <-> 2-Oxo-3-hydroxy-4-phosphobutanoate + NADH + H in the cytosol. D-isomer specific 2-hydroxyacid dehydrogenase, NAD binding subunit, encoded by RSP_1352.

Genes: RSP_2345, RSP_1920, RSP_2904, RSP_3406, RSP_1672, RSP_2959, RSP_1352